One subsystem of bsubtilis (hollowjellyfish0405/GEM-Analysis-gapseq-AlphaGEM-Zebrafish), a genome-scale metabolic model of an organism or community that the file does not name: 7 reactions and 2 genes.

1. Uroporphyrinogen-III carboxy-lyase, EC 4.1.1.37
   4 H+ + UroporphyrinogenIII → 4 CO2 + CoproporphyrinogenIII  (cytosol)
   Genes: sp_P32395_P32395

2. Coproporphyrinogen:oxygen oxidoreductase(decarboxylating), EC 1.3.3.3
   2 H+ + O2 + CoproporphyrinogenIII → 2 H2O + 2 CO2 + ProtoporphyrinogenIX  (cytosol)

3. Protoporphyrinogen-IX:oxygen oxidoreductase, EC 1.3.3.4
   3 O2 + 2 ProtoporphyrinogenIX → 6 H2O + 2 Protoporphyrin  (cytosol)
   Genes: sp_P32397_P32397

4. protoporphyrinogen oxidase (aerobic), EC 1.3.3.4
   1.5 O2 + ProtoporphyrinogenIX → 3 H2O + Protoporphyrin  (cytosol)
   Genes: sp_P32397_P32397

5. protoporphyrinogen oxidase (anaerobic), EC 1.3.3.4
   3 Fumarate + ProtoporphyrinogenIX → 3 Succinate + Protoporphyrin  (cytosol)
   Genes: sp_P32397_P32397

6. coproporphyrinogen oxidase, EC 1.3.3.3
   2 H+ + 2 O2 + CoproporphyrinogenIII → 2 CO2 + 2 H2O2 + ProtoporphyrinogenIX  (cytosol)

7. Uroporphyrinogen I carboxy-lyase, EC 4.1.1.37
   4 H+ + UroporphyrinogenI → 4 CO2 + CoproporphyrinogenI  (cytosol)
   Genes: sp_P32395_P32395

Subsystem: heme b biosynthesis I (aerobic)